One subsystem of SRR9206319.asm1 (Gibbons-Lab/2021_microbiome_course_data), a genome-scale metabolic model of an organism or community that the file does not name: 7 reactions and 2 genes.
The model file names no subsystems; reactions are grouped by the subsystem or pathway that their identifiers have in BiGG, VMH, KEGG or MetaCyc, so a group may be only a fragment of its pathway.

reaction | equation | compartment | EC | gene rule | PMID
L-aminoadipate-semialdehyde dehydrogenase (NADH) | L 2 Aminoadipate 6 semialdehyde + H2O + Nicotinamide adenine dinucleotide -> L 2 Aminoadipate + 2 H+ + Nicotinamide adenine dinucleotide - reduced | cytosol | 1.2.1.31 | - | -
2 aminoadipate transaminase | 2 Oxoadipate + L-Glutamate <-> L 2 Aminoadipate + 2-Oxoglutarate | cytosol | 2.6.1.39 | k141_569_30 | -
5-aminopentanoate:2-oxoglutarate aminotransferase | 5-Aminopentanoate + 2-Oxoglutarate <-> L-Glutamate + 5-Oxopentanoate | cytosol | 2.6.1.48 | k141_516_6 | -
Glutarate-semialdehyde:NAD+ oxidoreductase | H2O + Nicotinamide adenine dinucleotide + 5-Oxopentanoate <-> Glutarate + 2 H+ + Nicotinamide adenine dinucleotide - reduced | cytosol | 1.2.1.20 | - | -
Glutarate hydroxylase | 2-Oxoglutarate + Glutarate + O2 -> (S)-2-Hydroxyglutarate + CO2 + Succinate | cytosol | - | - | -
Cadaverine aminotranferase | 1,5-Diaminopentane + 2-Oxoglutarate -> L-Glutamate + H2O + H+ + Piperideine | cytosol | - | - | -
Piperideine dehydrogenase | 2 H2O + Nicotinamide adenine dinucleotide + Piperideine -> 5-Aminopentanoate + H+ + Nicotinamide adenine dinucleotide - reduced | cytosol | 1.5.1 | - | -

Subsystem: Lysine metabolism